Membrane Lipid Metabolism in an organism or community that the file does not name
Subsystem of SRR9219946.asm1 (Gibbons-Lab/2021_microbiome_course_data), a genome-scale metabolic model of an organism or community that the file does not name. It holds 57 reactions and 22 genes.
The model file names no subsystems; reactions are grouped by the subsystem or pathway that their identifiers have in BiGG, VMH, KEGG or MetaCyc, so a group may be only a fragment of its pathway.

1. Acyl-CoA dehydrogenase (octadecanoyl-CoA) (ACOAD8f)
   FAD + Stearoyl-CoA (n-C18:0CoA) ⇌ FADH2 + Trans-Octadec-2-enoyl-CoA  (cytosol)
   Genes: k141_148_206 or k141_211_131

2. 3-cis-2-trans-enoyl-CoA isomerase (CTECOAI8), EC 5.3.3.8
   Octadecenoyl-CoA (n-C18:1CoA) ⇌ Trans-Octadec-2-enoyl-CoA  (cytosol)
   Genes: k141_111_15 or k141_148_203 or k141_152_5

3. 3-hydroxyacyl-CoA dehydratase (3-hydroxyoctadecanoyl-CoA) (ECOAH8), EC 4.2.1.134, 4.2.1.17
   (S)-3-Hydroxyoctadecanoyl-CoA ⇌ H2O + Trans-Octadec-2-enoyl-CoA  (cytosol)
   Genes: k141_111_15 or k141_111_90 or k141_148_203 or k141_152_5

4. 3-cis-2-trans-enoyl-CoA isomerase (CTECOAI6), EC 5.3.3.8
   Tetradecenoyl-CoA (n-C14:1CoA) ⇌ Trans-Tetradec-2-enoyl-CoA  (cytosol)
   Genes: k141_111_15 or k141_148_203 or k141_152_5

5. Acyl-CoA dehydrogenase (tetradecanoyl-CoA) (ACOAD6f), EC 1.3.3.6, 1.3.8.7, 1.3.8.8, 1.3.8.9, 1.3.99.-, 1.3.99.3
   FAD + Tetradecanoyl-CoA (n-C14:0CoA) ⇌ FADH2 + Trans-Tetradec-2-enoyl-CoA  (cytosol)
   Genes: k141_148_206 or k141_211_131

6. 3-hydroxyacyl-CoA dehydratase (3-hydroxytetradecanoyl-CoA) (ECOAH6), EC 4.2.1.17, 4.2.1.74
   (S)-3-Hydroxytetradecanoyl-CoA ⇌ H2O + Trans-Tetradec-2-enoyl-CoA  (cytosol)
   Genes: k141_111_15 or k141_111_90 or k141_148_203 or k141_152_5 or k141_64_65

7. 3-cis-2-trans-enoyl-CoA isomerase (CTECOAI7), EC 5.3.3.8
   Hexadecenoyl-CoA (n-C16:1CoA) ⇌ Trans-Hexadec-2-enoyl-CoA  (cytosol)
   Genes: k141_111_15 or k141_148_203 or k141_152_5

8. Acyl-CoA dehydrogenase (hexadecanoyl-CoA) (ACOAD7f), EC 1.3.3.6, 1.3.8.7, 1.3.8.8, 1.3.8.9, 1.3.99.-, 1.3.99.3
   FAD + Palmitoyl-CoA (n-C16:0CoA) ⇌ FADH2 + Trans-Hexadec-2-enoyl-CoA  (cytosol)
   Genes: k141_148_206 or k141_211_131

9. 3-hydroxyacyl-CoA dehydratase (3-hydroxyhexadecanoyl-CoA) (ECOAH7), EC 4.2.1.17, 4.2.1.74
   (S)-3-Hydroxyhexadecanoyl-CoA ⇌ H2O + Trans-Hexadec-2-enoyl-CoA  (cytosol)
   Genes: k141_111_15 or k141_111_90 or k141_148_203 or k141_152_5 or k141_64_65

10. 3-ketoacyl-CoA thiolase (ACACT10)
   3-Oxododecanoyl-CoA + CoA → Acetyl-CoA + Decanoyl-CoA (n-C10:0CoA)  (cytosol)
   Genes: k141_111_91 or k141_131_27 or k141_152_6

11. Acetyl-CoA C-acetyltransferase (ACACT1r), EC 2.3.1.9
   2 Acetyl-CoA ⇌ Acetoacetyl-CoA + CoA  (cytosol)
   Genes: k141_111_91 or k141_131_27 or k141_152_6 or k141_64_156

12. 3-hydroxyacyl-CoA dehydrogenase (acetoacetyl-CoA) (HACD1), EC 1.1.1.35
   Acetoacetyl-CoA + H+ + NADH ⇌ (S)-3-Hydroxybutanoyl-CoA + NAD+  (cytosol)
   Genes: k141_111_90 or k141_152_5 or k141_92_16

13. 3-hydroxyacyl-CoA dehydratase (3-hydroxybutanoyl-CoA) (ECOAH1), EC 4.2.1.150, 4.2.1.17, 4.2.1.55
   (S)-3-Hydroxybutanoyl-CoA ⇌ Crotonoyl-CoA + H2O  (cytosol)
   Genes: k141_111_15 or k141_111_90 or k141_148_203 or k141_152_5

14. Acyl-CoA dehydrogenase (butanoyl-CoA) (ACOAD1fr)
   Crotonoyl-CoA + FADH2 → Butanoyl-CoA + FAD  (cytosol)
   Genes: k141_60_84 or k141_60_88

15. Acetyl-CoA C-acyltransferase (butanoyl-CoA) (r) (ACACT2r), EC 2.3.1.16, 2.3.1.9
   Acetyl-CoA + Butanoyl-CoA ⇌ 3-Oxohexanoyl-CoA + CoA  (cytosol)
   Genes: k141_111_91 or k141_131_27 or k141_152_6 or k141_64_156

16. 3-ketoacyl-CoA thiolase (ACACT11)
   3-Oxohexanoyl-CoA + CoA → Acetyl-CoA + Butanoyl-CoA  (cytosol)
   Genes: k141_111_91 or k141_131_27 or k141_152_6

17. Acetyl-CoA C-acyltransferase (hexanoyl-CoA) (r) (ACACT3r), EC 2.3.1.9
   Acetyl-CoA + Hexanoyl-CoA (n-C6:0CoA) ⇌ 3-Oxooctanoyl-CoA + CoA  (cytosol)
   Genes: k141_111_91 or k141_131_27 or k141_152_6 or k141_64_156

18. 3-ketoacyl-CoA thiolase (ACACT8)
   3-Oxooctanoyl-CoA + CoA → Acetyl-CoA + Hexanoyl-CoA (n-C6:0CoA)  (cytosol)
   Genes: k141_111_91 or k141_131_27 or k141_152_6

19. Acetyl-CoA C-acyltransferase (octanoyl-CoA) (r) (ACACT4r), EC 2.3.1.16, 2.3.1.9
   Acetyl-CoA + Octanoyl-CoA (n-C8:0CoA) ⇌ 3-Oxodecanoyl-CoA + CoA  (cytosol)
   Genes: k141_111_91 or k141_131_27 or k141_152_6 or k141_64_156

20. 3-ketoacyl-CoA thiolase (ACACT13)
   3-Oxodecanoyl-CoA + CoA → Acetyl-CoA + Octanoyl-CoA (n-C8:0CoA)  (cytosol)
   Genes: k141_111_91 or k141_131_27 or k141_152_6

21. Acetyl-CoA C-acyltransferase (decanoyl-CoA) (r) (ACACT5r), EC 2.3.1.9
   Acetyl-CoA + Decanoyl-CoA (n-C10:0CoA) ⇌ 3-Oxododecanoyl-CoA + CoA  (cytosol)
   Genes: k141_111_91 or k141_131_27 or k141_152_6 or k141_64_156

22. 3-hydroxyacyl-CoA dehydrogenase (3-oxododecanoyl-CoA) (HACD5), EC 1.1.1.211, 1.1.1.35
   3-Oxododecanoyl-CoA + H+ + NADH ⇌ (S)-3-Hydroxydodecanoyl-CoA + NAD+  (cytosol)
   Genes: k141_111_90 or k141_152_5

23. 3-hydroxyacyl-CoA dehydratase (3-hydroxydodecanoyl-CoA) (ECOAH5), EC 4.2.1.17, 4.2.1.74
   (S)-3-Hydroxydodecanoyl-CoA ⇌ Trans-Dodec-2-enoyl-CoA + H2O  (cytosol)
   Genes: k141_111_15 or k141_111_90 or k141_148_203 or k141_152_5

24. Acyl-CoA dehydrogenase (dodecanoyl-CoA) (ACOAD5f), EC 1.3.3.6, 1.3.8.7, 1.3.8.8, 1.3.99.-, 1.3.99.3
   Dodecanoyl-CoA (n-C12:0CoA) + FAD ⇌ Trans-Dodec-2-enoyl-CoA + FADH2  (cytosol)
   Genes: k141_148_206 or k141_211_131

25. 3-hydroxyacyl-CoA dehydrogenase (3-oxododecanoyl-CoA) (HACD5i), EC 1.1.1.211, 1.1.1.35
   (S)-3-Hydroxydodecanoyl-CoA + NAD+ → 3-Oxododecanoyl-CoA + H+ + NADH  (cytosol)
   Genes: k141_111_90 or k141_152_5

26. Acetyl-CoA C-acyltransferase (dodecanoyl-CoA) (r) (ACACT6r), EC 2.3.1.16, 2.3.1.9
   Acetyl-CoA + Dodecanoyl-CoA (n-C12:0CoA) ⇌ 3-Oxotetradecanoyl-CoA + CoA  (cytosol)
   Genes: k141_111_91 or k141_131_27 or k141_152_6 or k141_64_156

27. 3-ketoacyl-CoA thiolase (ACACT9)
   3-Oxotetradecanoyl-CoA + CoA → Acetyl-CoA + Dodecanoyl-CoA (n-C12:0CoA)  (cytosol)
   Genes: k141_111_91 or k141_131_27 or k141_152_6

28. Acetyl-CoA C-acyltransferase (tetradecanoyl-CoA) (r) (ACACT7r), EC 2.3.1.155, 2.3.1.16, 2.3.1.9
   Acetyl-CoA + Tetradecanoyl-CoA (n-C14:0CoA) ⇌ 3-Oxohexadecanoyl-CoA + CoA  (cytosol)
   Genes: k141_111_91 or k141_131_27 or k141_152_6 or k141_64_156

29. 3-ketoacyl-CoA thiolase (ACACT12)
   3-Oxohexadecanoyl-CoA + CoA → Acetyl-CoA + Tetradecanoyl-CoA (n-C14:0CoA)  (cytosol)
   Genes: k141_111_91 or k141_131_27 or k141_152_6

30. Acetyl-CoA acyltransferase (hexadecanoyl-CoA), (r) (ACACT8r)
   3-Oxooctadecanoyl-CoA + CoA ⇌ Acetyl-CoA + Palmitoyl-CoA (n-C16:0CoA)  (cytosol)
   Genes: k141_111_91 or k141_131_27 or k141_152_6 or k141_64_156

31. Acetyl-CoA carboxylase (ACCOAC), EC 6.4.1.2
   Acetyl-CoA + ATP + Bicarbonate → ADP + H+ + Malonyl CoA + Phosphate  (cytosol)
   Genes: k141_111_66 or k141_134_231 or k141_134_232 or k141_148_347 or (k141_111_66 and k141_134_232) or (k141_134_231 and k141_134_232) or (k141_134_232 and k141_148_347) or (k141_111_66 and k141_134_231 and k141_134_232 and k141_148_347)

32. Malonyl-CoA-ACP transacylase (MCOATA), EC 2.3.1.-, 2.3.1.0, 2.3.1.39, 2.3.1.85, 2.3.1.86
   Acyl carrier protein + Malonyl CoA ⇌ CoA + Malonyl-[acyl-carrier protein]  (cytosol)
   Genes: k141_113_4 or k141_60_367 or (k141_113_2 and k141_113_4)

33. Acetyl-CoA:oxalate CoA-transferase (ACOXT)
   Acetyl-CoA + Oxalate ⇌ Acetate + Oxalyl-CoA  (cytosol)
   Genes: k141_111_107

34. Acetyl-CoA C-acyltransferase (3-oxovaleryl-CoA) (VCACT)
   Acetyl-CoA + Propanoyl-CoA ⇌ 3-Ocopentanoyl-CoA + CoA  (cytosol)
   Genes: k141_131_27 or k141_152_6 or k141_64_156

35. 3-hydroxyacyl-CoA dehydrogenase (3-hydroxyacyl-CoA dehydrogenase (3-oxovaleryl-CoA)) (HVCD)
   3-Ocopentanoyl-CoA + H+ + NADH ⇌ 3-Hydroxypentoyl-CoA + NAD+  (cytosol)
   Genes: k141_152_5

36. 3-hydroxyacyl-CoA dehydratase (3-hydroxypentanoyl-CoA) (VECOAH)
   3-Hydroxypentoyl-CoA ⇌ H2O + Pent-2-enoyl-CoA  (cytosol)
   Genes: k141_111_15 or k141_148_203 or k141_152_5

37. 3-hydroxyacyl-CoA dehydrogenase (3-oxohexadecanoyl-CoA) (HACD7), EC 1.1.1.211, 1.1.1.35
   3-Oxohexadecanoyl-CoA + H+ + NADH ⇌ (S)-3-Hydroxyhexadecanoyl-CoA + NAD+  (cytosol)
   Genes: k141_111_90 or k141_152_5

38. 3-hydroxyacyl-CoA dehydrogenase (3-oxohexadecanoyl-CoA) (HACD7i), EC 1.1.1.211, 1.1.1.35
   (S)-3-Hydroxyhexadecanoyl-CoA + NAD+ → 3-Oxohexadecanoyl-CoA + H+ + NADH  (cytosol)
   Genes: k141_111_90 or k141_152_5

39. 3-hydroxyacyl-CoA dehydrogenase (3-oxotetradecanoyl-CoA) (HACD6), EC 1.1.1.211, 1.1.1.35
   3-Oxotetradecanoyl-CoA + H+ + NADH ⇌ (S)-3-Hydroxytetradecanoyl-CoA + NAD+  (cytosol)
   Genes: k141_111_90 or k141_152_5

40. 3-hydroxyacyl-CoA dehydrogenase (3-oxotetradecanoyl-CoA) (HACD6i), EC 1.1.1.211, 1.1.1.35
   (S)-3-Hydroxytetradecanoyl-CoA + NAD+ → 3-Oxotetradecanoyl-CoA + H+ + NADH  (cytosol)
   Genes: k141_111_90 or k141_152_5

41. Acyl-CoA dehydrogenase (octanoyl-CoA) (ACOAD3f), EC 1.3.3.6, 1.3.8.7, 1.3.8.8, 1.3.99.-, 1.3.99.3
   FAD + Octanoyl-CoA (n-C8:0CoA) ⇌ FADH2 + Trans-Oct-2-enoyl-CoA  (cytosol)
   Genes: k141_148_206 or k141_211_131

42. 3-hydroxyacyl-CoA dehydratase (3-hydroxyoctanoyl-CoA) (ECOAH3), EC 4.2.1.17, 4.2.1.74
   (S)-3-Hydroxyoctanoyl-CoA ⇌ H2O + Trans-Oct-2-enoyl-CoA  (cytosol)
   Genes: k141_111_15 or k141_111_90 or k141_148_203 or k141_152_5 or k141_64_65

43. 3-hydroxyacyl-CoA dehydrogenase (3-oxodecanoyl-CoA) (HACD4), EC 1.1.1.211, 1.1.1.35
   3-Oxodecanoyl-CoA + H+ + NADH ⇌ (S)-3-Hydroxydecanoyl-CoA + NAD+  (cytosol)
   Genes: k141_111_90 or k141_152_5

44. 3-hydroxyacyl-CoA dehydratase (3-hydroxydecanoyl-CoA) (ECOAH4), EC 4.2.1.17, 4.2.1.74
   (S)-3-Hydroxydecanoyl-CoA ⇌ Trans-Dec-2-enoyl-CoA + H2O  (cytosol)
   Genes: k141_111_15 or k141_111_90 or k141_148_203 or k141_152_5 or k141_64_65

45. Acyl-CoA dehydrogenase (decanoyl-CoA) (ACOAD4f), EC 1.3.99.3
   Decanoyl-CoA (n-C10:0CoA) + FAD ⇌ Trans-Dec-2-enoyl-CoA + FADH2  (cytosol)
   Genes: k141_148_206 or k141_211_131

46. 3-hydroxyacyl-CoA dehydrogenase (3-oxodecanoyl-CoA) (HACD4i), EC 1.1.1.211, 1.1.1.35
   (S)-3-Hydroxydecanoyl-CoA + NAD+ → 3-Oxodecanoyl-CoA + H+ + NADH  (cytosol)
   Genes: k141_111_90 or k141_152_5

47. Acyl-CoA dehydrogenase (hexanoyl-CoA) (ACOAD2f), EC 1.3.99.3
   FAD + Hexanoyl-CoA (n-C6:0CoA) ⇌ FADH2 + Trans-Hex-2-enoyl-CoA  (cytosol)
   Genes: k141_148_206 or k141_211_131

48. 3-hydroxyacyl-CoA dehydratase (3-hydroxyhexanoyl-CoA) (ECOAH2), EC 4.2.1.17, 4.2.1.74
   (S)-3-Hydroxyhexanoyl-CoA ⇌ H2O + Trans-Hex-2-enoyl-CoA  (cytosol)
   Genes: k141_111_15 or k141_111_90 or k141_148_203 or k141_152_5 or k141_64_65

49. 3-hydroxyacyl-CoA dehydrogenase (3-oxooctanoyl-CoA) (HACD3), EC 1.1.1.211, 1.1.1.35
   3-Oxooctanoyl-CoA + H+ + NADH ⇌ (S)-3-Hydroxyoctanoyl-CoA + NAD+  (cytosol)
   Genes: k141_111_90 or k141_152_5

50. 3-hydroxyacyl-CoA dehydrogenase (3-oxooctanoyl-CoA) (HACD3i), EC 1.1.1.211, 1.1.1.35
   (S)-3-Hydroxyoctanoyl-CoA + NAD+ → 3-Oxooctanoyl-CoA + H+ + NADH  (cytosol)
   Genes: k141_111_90 or k141_152_5

51. Acyl-CoA dehydrogenase (butanoyl-CoA) (ACOAD1f), EC 1.3.3.6, 1.3.8.1, 1.3.8.7, 1.3.99.-, 1.3.99.3
   Butanoyl-CoA + FAD → Crotonoyl-CoA + FADH2  (cytosol)
   Genes: k141_148_206 or k141_211_131

52. 3-hydroxyacyl-CoA dehydrogenase (3-oxohexanoyl-CoA) (HACD2), EC 1.1.1.211, 1.1.1.35
   3-Oxohexanoyl-CoA + H+ + NADH ⇌ (S)-3-Hydroxyhexanoyl-CoA + NAD+  (cytosol)
   Genes: k141_111_90 or k141_152_5

53. 3-hydroxyacyl-CoA dehydrogenase (3-oxohexanoyl-CoA) (HACD2i), EC 1.1.1.211, 1.1.1.35
   (S)-3-Hydroxyhexanoyl-CoA + NAD+ → 3-Oxohexanoyl-CoA + H+ + NADH  (cytosol)
   Genes: k141_111_90 or k141_152_5

54. 3-hydroxyacyl-CoA dehydrogenase (acetoacetyl-CoA) (HACD1i), EC 1.1.1.35
   (S)-3-Hydroxybutanoyl-CoA + NAD+ → Acetoacetyl-CoA + H+ + NADH  (cytosol)
   Genes: k141_111_90 or k141_152_5

55. 3-ketoacyl-CoA thiolase (KAT1), EC 2.3.1.9
   Acetoacetyl-CoA + CoA → 2 Acetyl-CoA  (cytosol)
   Genes: k141_111_91 or k141_131_27 or k141_152_6

56. 3-hydroxyacyl-CoA dehydrogenase (3-oxooctadecanoyl-CoA), peroxisomal (HACD8), EC 1.1.1.35
   3-Oxooctadecanoyl-CoA + H+ + NADH ⇌ (S)-3-Hydroxyoctadecanoyl-CoA + NAD+  (cytosol)
   Genes: k141_111_90 or k141_152_5

57. 3-hydroxyacyl-CoA dehydrogenase (3-oxooctadecanoyl-CoA) (HACD8i), EC 1.1.1.35
   (S)-3-Hydroxyoctadecanoyl-CoA + NAD+ → 3-Oxooctadecanoyl-CoA + H+ + NADH  (cytosol)
   Genes: k141_111_90 or k141_148_203 or k141_152_5